GCF_001421705 (apachecolab/GEM-Generation-Pipeline): Nucleotide Metabolism
Organism: an organism or community that the file does not name
4 reactions and 2 genes.
The model file names no subsystems; reactions are grouped by the subsystem or pathway that their identifiers have in BiGG, VMH, KEGG or MetaCyc, so a group may be only a fragment of its pathway.

- ATP + Ammonium + UTP → ADP + CTP + 2 H+ + Phosphate in the cytosol. CTP synthase  NH3 (EC 6.3.4.2), encoded by WP_055833626.1.
- ATP + Deoxyguanosine → ADP + DGMP + H+ in the cytosol. ATP deoxyguanosine 5'-phosphotransferase, no gene assigned.
- ATP + Deoxyuridine → ADP + DUMP + H+ in the cytosol. Deoxyuridine kinase (ATP:Deoxyuridine), no gene assigned.
- 5-Methylcytosine + H2O + H+ → Ammonium + Thymine in the cytosol. 5-Methylcytosine aminohydrolase (EC 3.5.4.1), encoded by WP_082448286.1.